A KEGG organism pathway
Organism: Bifidobacterium longum subsp. longum BBMN68 (Prokaryotes > Bacteria > Actinomycetota > Bifidobacterium)
Derived from the reference map by orthology, which does not show that the pathway is active here.

Reaction sequence 1
1) Pyruvate => (S)-2-Acetolactate. (S)-2-Acetolactate + CO2 <=> 2 Pyruvate (R00226, EC 2.2.1.6). Catalysed by acetolactate synthase I/II/III large subunit: ilvB (BBMN68_1058); acetolactate synthase I/III small subunit: ilvH (BBMN68_1059).
2) (S)-2-Acetolactate <=> 3-Hydroxy-3-methyl-2-oxobutanoic acid (R05071, EC 1.1.1.86). Catalysed by ketol-acid reductoisomerase: ilvC1 (BBMN68_1262), ilvC2 (BBMN68_1263).
3) 3-Hydroxy-3-methyl-2-oxobutanoic acid => (R)-2,3-Dihydroxy-3-methylbutanoate. (R)-2,3-Dihydroxy-3-methylbutanoate + NADP+ <=> 3-Hydroxy-3-methyl-2-oxobutanoic acid + NADPH + H+ (R04440, EC 1.1.1.86). Catalysed by ketol-acid reductoisomerase: ilvC1, ilvC2.
* Alternative to steps 2-3: (S)-2-Acetolactate => (R)-2,3-Dihydroxy-3-methylbutanoate. (R)-2,3-Dihydroxy-3-methylbutanoate + NADP+ <=> (S)-2-Acetolactate + NADPH + H+ (R04439, EC 1.1.1.86). Catalysed by ketol-acid reductoisomerase: ilvC1, ilvC2.
4) (R)-2,3-Dihydroxy-3-methylbutanoate => 3-Methyl-2-oxobutanoic acid. (R)-2,3-Dihydroxy-3-methylbutanoate <=> 3-Methyl-2-oxobutanoic acid + H2O (R04441, EC 4.2.1.9). Catalysed by dihydroxy-acid dehydratase: ilvD (BBMN68_16).
5) 3-Methyl-2-oxobutanoic acid <=> L-Valine. L-Valine + 2-Oxoglutarate <=> 3-Methyl-2-oxobutanoic acid + L-Glutamate (R01214, EC 2.6.1.42). Catalysed by branched-chain amino acid aminotransferase: ilvE (BBMN68_592).
6) New starting compound: 2-Oxobutanoate => (S)-2-Aceto-2-hydroxybutanoate. Pyruvate + 2-Oxobutanoate <=> (S)-2-Aceto-2-hydroxybutanoate + CO2 (R08648, EC 2.2.1.6). Catalysed by acetolactate synthase I/II/III large subunit: ilvB; acetolactate synthase I/III small subunit: ilvH.
7) (S)-2-Aceto-2-hydroxybutanoate <=> (R)-3-Hydroxy-3-methyl-2-oxopentanoate (R05069, EC 1.1.1.86). Catalysed by ketol-acid reductoisomerase: ilvC1, ilvC2.
8) (R)-3-Hydroxy-3-methyl-2-oxopentanoate => (R)-2,3-Dihydroxy-3-methylpentanoate. (R)-2,3-Dihydroxy-3-methylpentanoate + NADP+ <=> (R)-3-Hydroxy-3-methyl-2-oxopentanoate + NADPH + H+ (R05068, EC 1.1.1.86). Catalysed by ketol-acid reductoisomerase: ilvC1, ilvC2.
9) (R)-2,3-Dihydroxy-3-methylpentanoate => (S)-3-Methyl-2-oxopentanoic acid. (R)-2,3-Dihydroxy-3-methylpentanoate <=> (S)-3-Methyl-2-oxopentanoic acid + H2O (R05070, EC 4.2.1.9). Catalysed by dihydroxy-acid dehydratase: ilvD.
10) (S)-3-Methyl-2-oxopentanoic acid <=> L-Isoleucine. L-Isoleucine + 2-Oxoglutarate <=> (S)-3-Methyl-2-oxopentanoic acid + L-Glutamate (R02199, EC 2.6.1.42). Catalysed by branched-chain amino acid aminotransferase: ilvE.

Reaction sequence 2
1) Oxaloacetate + Acetyl-CoA => Citrate. Citrate + CoA <=> Acetyl-CoA + H2O + Oxaloacetate (R00351, EC 2.3.3.1). Catalysed by citrate synthase: gltA (BBMN68_1766).
2) Citrate => Isocitrate. Citrate <=> cis-Aconitate + H2O (R01325, EC 4.2.1.3). Catalysed by aconitate hydratase: acnA (BBMN68_286). Then: Isocitrate <=> cis-Aconitate + H2O (R01900, EC 4.2.1.3). Catalysed by aconitate hydratase: acnA. Alternatively: Citrate <=> Isocitrate (R01324, EC 4.2.1.3). Catalysed by aconitate hydratase: acnA.
3) Isocitrate => 2-Oxoglutarate. Isocitrate + NADP+ <=> Oxalosuccinate + NADPH + H+ (R01899, EC 1.1.1.42). Catalysed by isocitrate dehydrogenase: icd (BBMN68_366). Then: Oxalosuccinate <=> 2-Oxoglutarate + CO2 (R00268, EC 1.1.1.42). Catalysed by isocitrate dehydrogenase: icd. Alternatively: Isocitrate + NADP+ <=> 2-Oxoglutarate + CO2 + NADPH + H+ (R00267, EC 1.1.1.42). Catalysed by isocitrate dehydrogenase: icd.

Reaction sequence 3
1) L-Glutamate => N-Acetyl-L-glutamate. Acetyl-CoA + L-Glutamate <=> CoA + N-Acetyl-L-glutamate (R00259, EC 2.3.1.1). Catalysed by glutamate N-acetyltransferase / amino-acid N-acetyltransferase: argJ (BBMN68_814).
2) N-Acetyl-L-glutamate => N-Acetyl-L-glutamate 5-phosphate. ATP + N-Acetyl-L-glutamate <=> ADP + N-Acetyl-L-glutamate 5-phosphate (R02649, EC 2.7.2.8). Catalysed by acetylglutamate kinase: argB (BBMN68_813).
3) N-Acetyl-L-glutamate 5-phosphate => N-Acetyl-L-glutamate 5-semialdehyde. N-Acetyl-L-glutamate 5-semialdehyde + Orthophosphate + NADP+ <=> N-Acetyl-L-glutamate 5-phosphate + NADPH + H+ (R03443, EC 1.2.1.38). Catalysed by N-acetyl-gamma-glutamyl-phosphate reductase: argC (BBMN68_815).
4) N-Acetyl-L-glutamate 5-semialdehyde => N-Acetylornithine. N-Acetylornithine + 2-Oxoglutarate <=> N-Acetyl-L-glutamate 5-semialdehyde + L-Glutamate (R02283, EC 2.6.1.11). Catalysed by acetylornithine/N-succinyldiaminopimelate aminotransferase: argD (BBMN68_812).
5) N-Acetylornithine => L-Ornithine. N-Acetylornithine + L-Glutamate <=> L-Ornithine + N-Acetyl-L-glutamate (R02282, EC 2.3.1.35). Catalysed by glutamate N-acetyltransferase / amino-acid N-acetyltransferase: argJ.

Reaction sequence 4
1) 3-Methyl-2-oxobutanoic acid + Acetyl-CoA => alpha-Isopropylmalate. alpha-Isopropylmalate + CoA <=> Acetyl-CoA + 3-Methyl-2-oxobutanoic acid + H2O (R01213, EC 2.3.3.13). Catalysed by 2-isopropylmalate synthase: leuA (BBMN68_1222).
2) alpha-Isopropylmalate => (2R,3S)-3-Isopropylmalate. alpha-Isopropylmalate <=> 2-Isopropylmaleate + H2O (R03968, EC 4.2.1.33). Catalysed by 3-isopropylmalate/(R)-2-methylmalate dehydratase large subunit: leuC (BBMN68_1521); 3-isopropylmalate/(R)-2-methylmalate dehydratase small subunit: leuD (BBMN68_1522). Then: (2R,3S)-3-Isopropylmalate <=> 2-Isopropylmaleate + H2O (R04001, EC 4.2.1.33). Catalysed by 3-isopropylmalate/(R)-2-methylmalate dehydratase large subunit: leuC; 3-isopropylmalate/(R)-2-methylmalate dehydratase small subunit: leuD.
3) (2R,3S)-3-Isopropylmalate => 4-Methyl-2-oxopentanoate. (2R,3S)-3-Isopropylmalate + NAD+ <=> (2S)-2-Isopropyl-3-oxosuccinate + NADH + H+ (R04426, EC 1.1.1.85). Catalysed by 3-isopropylmalate dehydrogenase: leuB (BBMN68_984). Then: 4-Methyl-2-oxopentanoate + CO2 <=> (2S)-2-Isopropyl-3-oxosuccinate (R01652). Non-enzymatic.

Reaction sequence 5 (genes listed for only part of it)
1) Pyruvate => (R)-2-Methylmalate. Reaction R07399. No gene is listed for this step.
2) (R)-2-Methylmalate => 2-Methylmaleate. (R)-2-Methylmalate <=> 2-Methylmaleate + H2O (R03896, EC 4.2.1.35). Catalysed by 3-isopropylmalate/(R)-2-methylmalate dehydratase large subunit: leuC; 3-isopropylmalate/(R)-2-methylmalate dehydratase small subunit: leuD.
3) 2-Methylmaleate => D-erythro-3-Methylmalate. 2-Methylmaleate + H2O <=> D-erythro-3-Methylmalate (R03898, EC 4.2.1.35). Catalysed by 3-isopropylmalate/(R)-2-methylmalate dehydratase large subunit: leuC; 3-isopropylmalate/(R)-2-methylmalate dehydratase small subunit: leuD.
4) D-erythro-3-Methylmalate => 2-Oxobutanoate. 2-Oxobutanoate + CO2 + NADH + H+ <=> D-erythro-3-Methylmalate + NAD+ (R00994, EC 1.1.1.85). Catalysed by 3-isopropylmalate dehydrogenase: leuB.

Further reactions
* L-Aspartate => 4-Phospho-L-aspartate. ATP + L-Aspartate <=> ADP + 4-Phospho-L-aspartate (R00480, EC 2.7.2.4). Catalysed by aspartate kinase: lysC2 (BBMN68_1229).
* 4-Phospho-L-aspartate => L-Aspartate 4-semialdehyde. L-Aspartate 4-semialdehyde + Orthophosphate + NADP+ <=> 4-Phospho-L-aspartate + NADPH + H+ (R02291, EC 1.2.1.11). Catalysed by aspartate-semialdehyde dehydrogenase: asd (BBMN68_1227).
* 2-Oxoglutarate <=> L-Glutamate. L-Alanine + 2-Oxoglutarate <=> Pyruvate + L-Glutamate (R00258, EC 2.6.1.2). Catalysed by alanine-synthesizing transaminase: BBMN68_404.
* Links 2-Oxoglutarate + L-Phenylalanine and L-Glutamate + Phenylpyruvate. L-Phenylalanine + 2-Oxoglutarate <=> Phenylpyruvate + L-Glutamate (R00694, EC 2.6.1.1). Catalysed by aspartate aminotransferase: BBMN68_1544; aspartate aminotransferase: BBMN68_522.
* Links 2-Oxoglutarate + L-Tyrosine and L-Glutamate + 3-(4-Hydroxyphenyl)pyruvate. L-Tyrosine + 2-Oxoglutarate <=> 3-(4-Hydroxyphenyl)pyruvate + L-Glutamate (R00734, EC 2.6.1.1). Catalysed by aspartate aminotransferase: BBMN68_1544; aspartate aminotransferase: BBMN68_522.
* 2-Oxoglutarate => Succinyl-CoA. 2-Oxoglutarate + CoA + NAD+ <=> Succinyl-CoA + CO2 + NADH + H+ (R08549, EC 1.2.1.105). Catalysed by dihydrolipoyl dehydrogenase: lpd1 (BBMN68_825).
* 2-Oxoadipate => Glutaryl-CoA. 2-Oxoadipate + CoA + NAD+ <=> Glutaryl-CoA + CO2 + NADH + H+ (R01933, EC 1.2.1.-). Catalysed by dihydrolipoyl dehydrogenase: lpd1.
* Pyruvate => Acetyl-CoA. Pyruvate + CoA + NAD+ <=> Acetyl-CoA + CO2 + NADH + H+ (R00209, EC 1.2.1.104). Catalysed by dihydrolipoyl dehydrogenase: lpd1.
* 3-Methyl-2-oxobutanoic acid => 2-Methylpropanoyl-CoA. 3-Methyl-2-oxobutanoic acid + CoA + NAD+ <=> 2-Methylpropanoyl-CoA + CO2 + NADH + H+ (R01210, EC 1.2.1.25). Catalysed by dihydrolipoyl dehydrogenase: lpd1.
* 2-Oxobutanoate <=> (S)-2-Aminobutanoate. (S)-2-Aminobutanoate + 2-Oxoglutarate <=> 2-Oxobutanoate + L-Glutamate (R10991, EC 2.6.1.42). Catalysed by branched-chain amino acid aminotransferase: ilvE.
* (S)-3-Methyl-2-oxopentanoic acid => (S)-2-Methylbutanoyl-CoA. (S)-3-Methyl-2-oxopentanoic acid + CoA + NAD+ <=> (S)-2-Methylbutanoyl-CoA + CO2 + NADH + H+ (R03171, EC 1.2.1.25). Catalysed by dihydrolipoyl dehydrogenase: lpd1.
* Oxaloacetate <=> L-Aspartate. L-Aspartate + 2-Oxoglutarate <=> Oxaloacetate + L-Glutamate (R00355, EC 2.6.1.1). Catalysed by aspartate aminotransferase: BBMN68_1544; aspartate aminotransferase: BBMN68_522.
* alpha-Isopropylmalate => (2R,3S)-3-Isopropylmalate. (2R,3S)-3-Isopropylmalate <=> alpha-Isopropylmalate (R10170, EC 4.2.1.33). Catalysed by 3-isopropylmalate/(R)-2-methylmalate dehydratase large subunit: leuC; 3-isopropylmalate/(R)-2-methylmalate dehydratase small subunit: leuD.
* (2R,3S)-3-Isopropylmalate => 4-Methyl-2-oxopentanoate. (2R,3S)-3-Isopropylmalate + NAD+ <=> 4-Methyl-2-oxopentanoate + CO2 + NADH + H+ (R10052, EC 1.1.1.85). Catalysed by 3-isopropylmalate dehydrogenase: leuB.
* 4-Methyl-2-oxopentanoate <=> L-Leucine. L-Leucine + 2-Oxoglutarate <=> 4-Methyl-2-oxopentanoate + L-Glutamate (R01090, EC 2.6.1.42). Catalysed by branched-chain amino acid aminotransferase: ilvE.
* 4-Methyl-2-oxopentanoate => 3-Methylbutanoyl-CoA. 4-Methyl-2-oxopentanoate + CoA + NAD+ <=> 3-Methylbutanoyl-CoA + CO2 + NADH + H+ (R01651, EC 1.2.1.25). Catalysed by dihydrolipoyl dehydrogenase: lpd1.
* 2-(2'-Methylthio)ethylmalic acid <=> 3-(2'-Methylthio)ethylmalic acid (R08620, EC 4.2.1.170). Catalysed by 3-isopropylmalate/(R)-2-methylmalate dehydratase large subunit: leuC.
* Links 2-Oxo-5-methylthiopentanoic acid and Homomethionine. 2-Oxo-5-methylthiopentanoic acid + L-Amino acid <=> Homomethionine + 2-Oxo acid (R08622, EC 2.6.1.-). Catalysed by branched-chain amino acid aminotransferase: ilvE.
* 2-(3'-Methylthio)propylmalic acid <=> 3-(3'-Methylthio)propylmalic acid (R08624, EC 4.2.1.170). Catalysed by 3-isopropylmalate/(R)-2-methylmalate dehydratase large subunit: leuC.
* Links 2-Oxo-6-methylthiohexanoic acid and Dihomomethionine. 2-Oxo-6-methylthiohexanoic acid + L-Amino acid <=> Dihomomethionine + 2-Oxo acid (R08626, EC 2.6.1.-). Catalysed by branched-chain amino acid aminotransferase: ilvE.
* 2-(4'-Methylthio)butylmalic acid <=> 3-(4'-Methylthio)butylmalic acid (R08628, EC 4.2.1.170). Catalysed by 3-isopropylmalate/(R)-2-methylmalate dehydratase large subunit: leuC.
* 2-(5'-Methylthio)pentylmalic acid <=> 3-(5'-Methylthio)pentylmalic acid (R08634, EC 4.2.1.170). Catalysed by 3-isopropylmalate/(R)-2-methylmalate dehydratase large subunit: leuC.
* 2-(6'-Methylthio)hexylmalic acid <=> 3-(6'-Methylthio)hexylmalic acid (R08641, EC 4.2.1.170). Catalysed by 3-isopropylmalate/(R)-2-methylmalate dehydratase large subunit: leuC.
* 2-(7'-Methylthio)heptylmalic acid <=> 3-(7'-Methylthio)heptylmalic acid (R08645, EC 4.2.1.170). Catalysed by 3-isopropylmalate/(R)-2-methylmalate dehydratase large subunit: leuC.

This pathway is 2-Oxocarboxylic acid metabolism - Bifidobacterium longum subsp. longum BBMN68.
KEGG pathway blb01210
Class: Pathway map

2-Oxocarboxylic acids, also called 2-oxo acids and alpha-keto acids, are the most elementary set of metabolites that includes pyruvate (2-oxopropanoate), 2-oxobutanoate, oxaloacetate (2-oxosuccinate) and 2-oxoglutarate. This diagram illustrates the architecture of chain extension and modification reaction modules for 2-oxocarboxylic acids. The chain extension module RM001 is a tricarboxylic pathway where acetyl-CoA derived carbon is used to extend the chain length by one. The chain modification modules RM002 (including RM032) and RM033, together with a reductive amination step (RC00006 or RC00036), generate basic and branched-chain amino acids, respectively. The modification module RM030 is used in the biosynthesis of glucosinolates, a class of plant secondary metabolites, for conversion to oxime followed by addition of thio-glucose moiety. Furthermore, the chain extension from 2-oxoadipate to 2-oxosuberate is followed by coenzyme B biosynthesis in methonogenic archaea.

Modules complete in this genome
* Valine/isoleucine biosynthesis, pyruvate => valine / 2-oxobutanoate => isoleucine (M00019)
* Ornithine biosynthesis, glutamate => ornithine (M00028)
* Citrate cycle, first carbon oxidation, oxaloacetate => 2-oxoglutarate (M00010)
* Leucine biosynthesis, 2-oxoisovalerate => 2-oxoisocaproate (M00432)
